Model Exported from COBRA Toolbox (pkocabas80/iPichia2): Pantothenate and CoA Biosynthesis
Organism: Komagataella phaffii GS115
15 reactions and 13 genes.

reaction | equation | compartment | EC | gene rule | PMID
2-dehydropantoate 2-reductase, mitochondrial | h+ + NADPH + 2-dehydropantoate => NADP+ + (r)-pantoate | mitochondrion | 1.1.1.169 | PAS_chr4_0968 | -
poylamine oxidase | H2O + oxygen + n1-acetylspermine => Hydrogen peroxide + 3-aminopropanal + n1-acetylspermidine | cytosol | 1.5.3.16 | - | -
polyamine oxidase | H2O + oxygen + n1-acetylspermidine => Hydrogen peroxide + 3-aminopropanal + n-acetylputrescine | cytosol | - | - | -
aldehyde dehydrogenase (3-aminopropanal, NAD) | H2O + nad+ + 3-aminopropanal => 2 h+ + NADH + beta-alanine | cytosol | 1.2.1, 1.2.1.19, 1.2.1.3 | PAS_chr1-4_0064 or PAS_chr2-1_0453 | -
pantothenate synthase | ATP + beta-alanine + (r)-pantoate => diphosphate + h+ + AMP + (r)-pantothenate | cytosol | 6.3.2.1 | PAS_chr1-4_0198 | -
pantothenate kinase | ATP + (r)-pantothenate => h+ + ADP + d-4'-phosphopantothenate | cytosol | 2.7.1.33 | PAS_chr1-1_0324 | -
phosphopantothenate-cysteine ligase | CTP + l-cysteine + d-4'-phosphopantothenate => diphosphate + h+ + CMP + n-((r)-4-phosphopantothenoyl)-l-cysteine | cytosol | 6.3.2.5 | PAS_chr2-2_0204 | -
phosphopantothenoylcysteine decarboxylase | h+ + n-((r)-4-phosphopantothenoyl)-l-cysteine => CO2 + pantetheine 4'-phosphate | cytosol | 4.1.1.36 | PAS_chr2-1_0871 and PAS_chr3_1031 | -
pantetheine-phosphate adenylyltransferase | h+ + ATP + pantetheine 4'-phosphate => diphosphate + dephospho-coa | cytosol | 2.7.7.3 | PAS_chr4_0023 | -
dephospho-CoA kinase | ATP + dephospho-coa => h+ + ADP + CoA | cytosol | 2.7.1.24 | PAS_chr4_0477 | -
biotin synthase | dethiobiotin + sulfur <=> 2 h+ + biotin | cytosol | 2.8.1.6 | - | -
biotin-[acetyl-CoA-carboxylase] ligase | h+ + ATP + biotin => diphosphate + biotinyl-5'-amp | cytosol | 6.2.1.11, 6.3.4.10, 6.3.4.11 | PAS_chr3_0569 | -
3-methyl-2-oxobutanoate hydroxymethyltransferase | H2O + 5,10-methylenetetrahydrofolate + 3-methyl-2-oxobutanoate => tetrahydrofolate + 2-dehydropantoate | cytosol | 2.1.2.11 | - | -
2-dehydropantoate 2-reductase | h+ + NADPH + 2-dehydropantoate => NADP+ + (r)-pantoate | cytosol | 1.1.1.169 | PAS_chr2-2_0163 | -
poylamine oxidase | H2O + oxygen + spermine => Hydrogen peroxide + 3-aminopropanal + spermidine | cytosol | 1.5.3.16, 1.5.3.17 | PAS_chr4_0823 | -